Pathway: Propanoate metabolism - Staphylococcus pseudintermedius ED99
KEGG pathway sdt00640
Organism: Staphylococcus pseudintermedius ED99 (Prokaryotes > Bacteria > Bacilli > Staphylococcus)
Derived from the reference map by orthology, which does not show that the pathway is active here.
Class: Metabolism > Carbohydrate metabolism

[Reactions]
* Propanoyl-CoA <=> Propionyladenylate. Propionyladenylate + CoA <=> AMP + Propanoyl-CoA (R00926, EC 6.2.1.1). Catalysed by acetyl-CoA synthetase: acsA (SPSE_1060).
* Propionyladenylate <=> Propanoate. ATP + Propanoate <=> Diphosphate + Propionyladenylate (R01354, EC 6.2.1.1). Catalysed by acetyl-CoA synthetase: acsA.
* Propanoyl phosphate <=> Propanoyl-CoA. Propanoyl-CoA + Orthophosphate <=> Propanoyl phosphate + CoA (R00921, EC 2.3.1.8). Catalysed by phosphate acetyltransferase: pta (SPSE_2175).
* 2-Oxobutanoate <=> Propanoyl-CoA. 2-Oxobutanoate + CoA <=> Propanoyl-CoA + Formate (R06987, EC 2.3.1.54). Catalysed by formate C-acetyltransferase: pflB (SPSE_0362).
* Thiamin diphosphate + 2-Oxobutanoate => 2-(alpha-Hydroxypropyl)thiamine diphosphate. 2-Oxobutanoate + Thiamin diphosphate <=> 2-(alpha-Hydroxypropyl)thiamine diphosphate + CO2 (R10996, EC 1.2.4.4). Catalysed by 2-oxoisovalerate dehydrogenase E1 component subunit alpha: SPSE_1283; 2-oxoisovalerate dehydrogenase E1 component subunit beta: SPSE_1284.
* 2-(alpha-Hydroxypropyl)thiamine diphosphate + Enzyme N6-(lipoyl)lysine <=> Enzyme N6-(S-propyldihydrolipoyl)lysine + Thiamin diphosphate (R10997, EC 1.2.4.4). Catalysed by 2-oxoisovalerate dehydrogenase E1 component subunit alpha: SPSE_1283; 2-oxoisovalerate dehydrogenase E1 component subunit beta: SPSE_1284.
* Enzyme N6-(S-propyldihydrolipoyl)lysine => Enzyme N6-(dihydrolipoyl)lysine + Propanoyl-CoA. Propanoyl-CoA + Enzyme N6-(dihydrolipoyl)lysine <=> CoA + Enzyme N6-(S-propyldihydrolipoyl)lysine (R10998, EC 2.3.1.168). Catalysed by 2-oxoisovalerate dehydrogenase E2 component (dihydrolipoyl transacylase): SPSE_1285.
* Enzyme N6-(dihydrolipoyl)lysine => Enzyme N6-(lipoyl)lysine. Enzyme N6-(dihydrolipoyl)lysine + NAD+ <=> Enzyme N6-(lipoyl)lysine + NADH + H+ (R07618, EC 1.8.1.4). Catalysed by dihydrolipoyl dehydrogenase: pdhD (SPSE_1695), SPSE_1282.
* Propanoate <=> Propanoyl-CoA. Acetyl-CoA + Propanoate <=> Acetate + Propanoyl-CoA (R00928, EC 2.8.3.1). Catalysed by propionate CoA-transferase: SPSE_0176.
* Propanoate <=> Propanoyl phosphate. ATP + Propanoate <=> ADP + Propanoyl phosphate (R01353, EC 2.7.2.1). Catalysed by acetate kinase: ackA (SPSE_1090).
* Propenoyl-CoA => Propanoyl-CoA. Propanoyl-CoA + NADP+ <=> Propenoyl-CoA + NADPH + H+ (R00919, EC 1.3.1.-). Catalysed by acrylyl-CoA reductase (NADPH): SPSE_0439.
* Acetyl-CoA => Malonyl-CoA. ATP + Acetyl-CoA + HCO3- <=> ADP + Orthophosphate + Malonyl-CoA (R00742, EC 6.4.1.2). Catalysed by acetyl-CoA carboxylase, biotin carboxylase subunit: SPSE_1187, accC (SPSE_1271); acetyl-CoA carboxylase carboxyl transferase subunit alpha: accA (SPSE_1102); acetyl-CoA carboxylase carboxyl transferase subunit beta: accD (SPSE_1101); acetyl-CoA carboxylase biotin carboxyl carrier protein: SPSE_1186, accB (SPSE_1270).
* Succinate <=> Succinyl-CoA. ATP + Succinate + CoA <=> ADP + Orthophosphate + Succinyl-CoA (R00405, EC 6.2.1.5). Catalysed by succinyl-CoA synthetase alpha subunit: sucD (SPSE_1534); succinyl-CoA synthetase beta subunit: sucC (SPSE_1535).
* 2-Hydroxybutanoic acid <=> 2-Oxobutanoate. 2-Hydroxybutanoic acid + NAD+ <=> 2-Oxobutanoate + NADH + H+ (R01000, EC 1.1.1.27). Catalysed by L-lactate dehydrogenase: SPSE_0423, SPSE_0114, ldh (SPSE_1030).
* (S)-Lactate <=> Lactoyl-CoA. Lactoyl-CoA + Propanoate <=> (S)-Lactate + Propanoyl-CoA (R01449, EC 2.8.3.1). Catalysed by propionate CoA-transferase: SPSE_0176.
